One subsystem of Lactobacillus_reuteri_MM4_1A_ (opencobra/cobratoolbox), a genome-scale metabolic model of Limosilactobacillus reuteri MM4-1A: 11 reactions and 19 genes.

1. acetaldehyde dehydrogenase (acetylating), EC 1.2.1.10
   NAD+ + CoA + acetaldehyde <-> H+ + NADH + Acetyl-CoA  (cytosol)
   Genes: 548485.3.peg.1694

2. Acetyl-CoA:carbon-dioxide ligase (ADP-forming)
   Acetyl-CoA + Carboxybiotin-carboxyl-carrier protein -> Holocarboxylase (biotin covalent bound to Lys residue of apoC) + Malonyl-CoA  (cytosol)
   Genes: 548485.3.peg.1320 and 548485.3.peg.1321

3. phosphotransacetylase, EC 2.3.1.8
   phosphate + Acetyl-CoA <-> CoA + Acetyl phosphate  (cytosol)
   Genes: 548485.3.peg.576

4. acetate kinase, EC 2.7.2.1, 2.7.2.15
   ATP + acetate <-> Acetyl phosphate + ADP  (cytosol)
   Genes: 548485.3.peg.107 or 548485.3.peg.558

5. alcohol dehydrogenase (glycerol), EC 1.1.1.21, 1.1.1.72
   H+ + NADH + D-Glyceraldehyde <-> NAD+ + Glycerol  (cytosol)
   Genes: 548485.3.peg.1694 or 548485.3.peg.673 or 548485.3.peg.730 or 548485.3.peg.769

6. D-Lactate dehydrogenase irreversible
   2 Ferricytochrome c + (R)-lactate -> 2 H+ + pyruvate + 2 Ferrocytochrome C  (cytosol)
   Genes: 548485.3.peg.1073 or 548485.3.peg.147 or 548485.3.peg.208 or 548485.3.peg.298

7. L-Lactate dehydrogenase, reversible
   2 Ferricytochrome c + (S)-lactate <-> 2 H+ + pyruvate + 2 Ferrocytochrome C  (cytosol)
   Genes: 548485.3.peg.1106 or 548485.3.peg.1249 or (548485.3.peg.1380 and 548485.3.peg.1595) or 548485.3.peg.384 or 548485.3.peg.869

8. D-lactate dehydrogenase, EC 1.1.1.28
   NAD+ + (R)-lactate <-> H+ + NADH + pyruvate  (cytosol)
   Genes: 548485.3.peg.1073 or 548485.3.peg.147 or 548485.3.peg.208 or 548485.3.peg.298

9. D-lactate dehydrogenase
   Ubiquinone-8 + (R)-lactate -> pyruvate + Ubiquinol-8  (cytosol)
   Genes: 548485.3.peg.1073 or 548485.3.peg.147 or 548485.3.peg.208 or 548485.3.peg.298

10. L-Lactate dehydrogenase (ubiquinone), EC 1.1.2.3
   Ubiquinone-8 + (S)-lactate -> pyruvate + Ubiquinol-8  (cytosol)
   Genes: 548485.3.peg.1106 or 548485.3.peg.1249 or (548485.3.peg.1380 and 548485.3.peg.1595) or 548485.3.peg.384 or 548485.3.peg.869

11. L-Lactate dehydrogenase (menaquinone), EC 1.1.2.3
   Menaquinone 8 + (S)-lactate -> pyruvate + Menaquinol 8  (cytosol)
   Genes: 548485.3.peg.1106 or 548485.3.peg.1249 or (548485.3.peg.1380 and 548485.3.peg.1595) or 548485.3.peg.384 or 548485.3.peg.869

Subsystem: Pyruvate metabolism